One subsystem of L_lactis_fbc_delGLNS_delGLUSx_delGLUSy (behzadk/ParaGEM), a genome-scale metabolic model of an organism or community that the file does not name: 6 reactions and 3 genes.
The model file names no subsystems; reactions are grouped by the subsystem or pathway that their identifiers have in BiGG, VMH, KEGG or MetaCyc, so a group may be only a fragment of its pathway.

1. Mevalonate kinase  atp, EC 2.7.1.36
   ATP + R Mevalonate -> ADP + H+ + R 5 Phosphomevalonate  (cytosol)
   Genes: AAK04502_1

2. Phosphomevalonate kinase, EC 2.7.4.2
   ATP + R 5 Phosphomevalonate -> ADP + R 5 Diphosphomevalonate  (cytosol)
   Genes: AAK04504_1

3. Diphosphomevalonate decarboxylase, EC 4.1.1.33
   ATP + R 5 Diphosphomevalonate -> ADP + CO2 + Isopentenyl diphosphate + Phosphate  (cytosol)
   Genes: AAK04503_1

4. Mevalonate kinase  ctp, EC 2.7.1.36
   CTP + R Mevalonate -> CDP + H+ + R 5 Phosphomevalonate  (cytosol)
   Genes: AAK04502_1

5. Mevalonate kinase  gtp, EC 2.7.1.36
   GTP + R Mevalonate -> GDP + H+ + R 5 Phosphomevalonate  (cytosol)
   Genes: AAK04502_1

6. Mevalonate kinase  utp, EC 2.7.1.36
   UTP + R Mevalonate -> H+ + UDP + R 5 Phosphomevalonate  (cytosol)
   Genes: AAK04502_1

Subsystem: Sterol Biosynthesis